One subsystem of 888060.3 (emmamglass/ProbioticsAndWomensHealth), a genome-scale metabolic model of Centipeda periodontii DSM 2778: 15 reactions and 20 genes.
The model file names no subsystems; reactions are grouped by the subsystem or pathway that their identifiers have in BiGG, VMH, KEGG or MetaCyc, so a group may be only a fragment of its pathway.
Gene identifiers with a prefix, such as fmo:C4N19_01830, appear to be sequence matches in KEGG and can belong to other species.

1. Gtp 8,9-Hydrolase, EC 3.5.4.16
   H2O + GTP -> Formamidopyrimidine nucleoside triphosphate + H+  (cytosol)
   Genes: fmo:C4N19_01830 or selt:BCS37_03830 or selt:BCS37_04405

2. Formamidopyrimidine Nucleoside Triphosphate Amidohydrolase, EC 3.5.4.16
   H2O + Formamidopyrimidine nucleoside triphosphate <-> 2,5-Diaminopyrimidine nucleoside triphosphate + Formate + H+  (cytosol)
   Genes: fmo:C4N19_01830 or selt:BCS37_03830 or selt:BCS37_04405

3. 2,5-Diaminopyrimidine Nucleoside Triphosphate Mutase, EC 3.5.4.16
   2,5-Diaminopyrimidine nucleoside triphosphate <-> 2,5-Diamino-6-(5'-triphosphoryl-3',4'-trihydroxy-2'-oxopentyl)- amino-4-oxopyrimidine  (cytosol)
   Genes: fmo:C4N19_01830 or selt:BCS37_03830 or selt:BCS37_04405

4. 2-Amino-4-Hydroxy-6-(Erythro-1,2,3-Trihydroxypropyl) Dihydropteridine Triphosphate Hydrolase, EC 3.5.4.16
   2,5-Diamino-6-(5'-triphosphoryl-3',4'-trihydroxy-2'-oxopentyl)- amino-4-oxopyrimidine -> H2O + 7,8-Dihydroneopterin 3'-triphosphate  (cytosol)
   Genes: fmo:C4N19_01830 or selt:BCS37_03830 or selt:BCS37_04405

5. 2-Amino-4-Hydroxy-6-(Erythro-1,2,3-Trihydroxypropyl) Dihydropteridine Triphosphate Lyase, EC 4.2.3.12
   7,8-Dihydroneopterin 3'-triphosphate <-> 6-Pyruvoyltetrahydropterin + Triphosphate  (cytosol)
   Genes: selt:BCS37_04310

6. 7,8-Dihydroneopterin 3'-Triphosphate Acetaldehyde-Lyase (6-Carboxy-5,6,7,8-Tetrahydropterin And Triphosphate-Forming), EC 4.1.2.50
   H2O + 7,8-Dihydroneopterin 3'-triphosphate <-> 2-amino-4-oxo-3,4,5,6,7,8-hexahydropteridine-6-carboxylate + Acetaldehyde + H+ + Triphosphate  (cytosol)
   Genes: selt:BCS37_04310

7. 2-Amino-4-Hydroxy-6-(Erythro-1,2,3-Trihydroxypropyl) Dihydropteridine Triphosphate Phosphohydrolase (Alkaline Optimum), EC 3.1.3.1
   3 H2O + 7,8-Dihydroneopterin 3'-triphosphate -> Dihydroneopterin + 3 Phosphate + 2 H+  (cytosol)
   Genes: bac:BamMC406_4384 or llm:llmg_1854

8. Dihydroneopterin Aldolase, EC 4.1.2.25
   Dihydroneopterin <-> Glycolaldehyde + 6-hydroxymethyl dihydropterin  (cytosol)
   Genes: selt:BCS37_03840

9. 2-amino-4-hydroxy-6-hydroxymethyldihydropteridine diphosphokinase, EC 2.7.6.3
   6-hydroxymethyl dihydropterin + ATP <-> 2-Amino-4-hydroxy-6-hydroxymethyl-7-8-dihydropteridinediphosphate + AMP + 2 H+  (cytosol)
   Genes: selt:BCS37_03845

10. (2-amino-4-hydroxy-7,8-dihydropteridin-6-yl)methyl-diphosphate:4-aminobenzoate 2-amino-4-hydroxydihydropteridine-6-methenyltransferase, EC 2.5.1.15
   ABEE + 2-Amino-4-hydroxy-6-hydroxymethyl-7-8-dihydropteridinediphosphate -> Dihydropteroate + PPi  (cytosol)
   Genes: sele:ADJ74_07540

11. 2-Amino-4-hydroxy-6-hydroxymethyl-7,8-dihydropteridine:4-, EC 2.5.1.15
   ABEE + 6-hydroxymethyl dihydropterin <-> H2O + Dihydropteroate  (cytosol)
   Genes: sele:ADJ74_07540

12. 7,8-dihydrofolate synthetase, EC 6.3.2.12, 6.3.2.17
   ATP + L-Glutamate + Dihydropteroate -> Dihydrofolate + ADP + Phosphate + H+  (cytosol)
   Genes: selt:BCS37_09530

13. 7-carboxy-7-carbaguanine:ammonia ligase (ADP-forming), EC 6.3.4.20
   2-amino-4-oxo-4,7-dihydro-3H-pyrrolo[2,3-d]pyrimidine-5-carboxylate + ATP + NH3 -> 7-Cyano-7-deazaguanine + H2O + ADP + Phosphate + H+  (cytosol)
   Genes: selt:BCS37_04400

14. Molybdenum Cofactor Biosynthesis Protein 1, EC 4.1.99.18
   H2O + GTP -> 8-amino-2,12,12-trihydroxy-4,4a,5a,6,9,10,11,11a,12,12a-decahydro-[1,3,2]dioxaphosphinino[4',5':5,6]pyrano[3,2-g]pteridine 2-oxide + PPi + H+  (cytosol)
   Genes: mbu:Mbur_0301 or mema:MMAB1_1472 or mig:Metig_1758 or mag:amb0070 or tag:Tagg_0613 or fpra:CG447_14435 or thg:TCELL_1325 or selt:BCS37_01630

15. Aminodeoxychorismate Synthase, EC 2.6.1.85
   L-Glutamine + Chorismate <-> ADC + L-Glutamate  (cytosol)
   Genes: rha:RHA1_ro06665

Subsystem: Folate biosynthesis